One subsystem of 76123.5 (emmamglass/PATHGENN), a genome-scale metabolic model of Hoylesella enoeca: 3 reactions and 3 genes.
The model file names no subsystems; reactions are grouped by the subsystem or pathway that their identifiers have in BiGG, VMH, KEGG or MetaCyc, so a group may be only a fragment of its pathway.
Identifiers like peo:AS203_00255 are KEGG genes, often of other species, which seem to stand in for this genome's matching genes.

- L-Glutamate <-> D-Glutamate in the cytosol. Glutamate Racemase (EC 5.1.1.3), encoded by peo:AS203_00255.
- UDP-N-acetylmuramoyl-L-alanine + ATP + D-Glutamate -> UDP-N-acetylmuramoyl-L-alanyl-D-glutamate + ADP + Phosphate + H+ in the cytosol. UDP-N-acetylmuramoyl-L-alanine:D-glutamate ligase(ADP-forming) (EC 6.3.2.9), encoded by peo:AS203_00450.
- UDP-MurNAc + ATP + L-Alanine -> UDP-N-acetylmuramoyl-L-alanine + ADP + Phosphate + H+ in the cytosol. UDP-N-acetylmuramate:L-alanine ligase (ADP-forming) (EC 6.3.2.8), encoded by peo:AS203_00495.

Genes: peo:AS203_00255, peo:AS203_00495, peo:AS203_00450

Subsystem: D-Glutamine and D-glutamate metabolism